KBase model GCF_000010425.1: Propanoate metabolism
Organism: Bifidobacterium adolescentis ATCC 15703
5 reactions and 5 genes.
The model file names no subsystems; reactions are grouped by the subsystem or pathway that their identifiers have in BiGG, VMH, KEGG or MetaCyc, so a group may be only a fragment of its pathway.

reaction | equation | compartment | EC | gene rule | PMID
rxn04794_c0: propanoyl-CoA:formate C-propanoyltransferase | CoA + 2-Oxobutyrate <=> Formate + Propionyl-CoA | cytosol | 2.3.1.-, 2.3.1.54 | pflB | -
rxn00670_c0: propanoyl-CoA:phosphate propanoyltransferase | Phosphate + Propionyl-CoA <=> CoA + Propionyl phosphate | cytosol | 2.3.1.-, 2.3.1.222, 2.3.1.8 | pta | -
rxn00985_c0: ATP:propanoate phosphotransferase | ATP + Propionate <=> ADP + Propionyl phosphate | cytosol | 2.7.2.1, 2.7.2.15 | BAD_RS03675 | -
rxn01615_c0: Propane-1,2-diol:NAD+ oxidoreductase | NAD + 1,2-Propanediol <=> NADH + H+ + L-Lactaldehyde | cytosol | 1.1.1.77 | fucO | -
rxn03061_c0: (2S,3R)-3-Hydroxybutane-1,2,3-tricarboxylate hydro-lyase | Methylisocitrate <=> H2O + cis-2-Methylaconitate | cytosol | 4.2.1.99 | acnA | -

Genes: pflB, pta, fucO, BAD_RS03675, acnA